One subsystem of AGORA2 Escherichia coli EC1734, a genome-scale metabolic model of Escherichia coli EC1734, version 2.01: 33 reactions and 58 genes.

reaction | equation | compartment | EC | gene rule | PMID
Alditol:NADP+ 1-oxidoreductase | Glycitol + Nicotinamide adenine dinucleotide phosphate <-> Aldose + proton + Nicotinamide adenine dinucleotide phosphate - reduced | cytosol | - | WP_001186359.1 | -
Alditol:NAD+ 1-oxidoreductase | Glycitol + Nicotinamide adenine dinucleotide <-> Aldose + proton + Nicotinamide adenine dinucleotide - reduced | cytosol | - | WP_001186359.1 | -
alpha-D-Glucose:NADP+ 1-oxidoreductase | Nicotinamide adenine dinucleotide phosphate + D-glucitol <-> D-glucose + proton + Nicotinamide adenine dinucleotide phosphate - reduced | cytosol | - | WP_001186359.1 | -
xylose isomerase | D-glucose <-> D-Fructose | cytosol | 5.3.1.5 | (WP_001149589.1 or ECEC1734_RS04200) or (ECEC1734_RS01270 or WP_000789986.1) | -
D-Fructose 2-phosphate phosphatase | beta-D-Fructose 2-phosphate + Water <-> D-Fructose + proton + hydrogenphosphate | cytosol | - | WP_001302045.1 | -
Hexokinase (D-Fructose:ATP) | ATP + D-Fructose -> ADP + D-Fructose 6-phosphate + proton | cytosol | 2.7.1.1, 2.7.1.4 | - | -
ADP:D-fructose-6-phosphate 1-phosphotransferase | ADP + D-Fructose 6-phosphate <-> AMP + D-Fructose 1,6-bisphosphate + proton | cytosol | - | WP_001300603.1 or ECEC1734_RS02695 or WP_000621641.1 | -
mannitol-1-phosphate 5-dehydrogenase | D-Mannitol 1-phosphate + Nicotinamide adenine dinucleotide <-> D-Fructose 6-phosphate + proton + Nicotinamide adenine dinucleotide - reduced | cytosol | 1.1.1.17 | (WP_000645404.1 or ECEC1734_RS03770 or WP_071525045.1) or (WP_071525045.1 or WP_000645404.1 or ECEC1734_RS03770) | -
Mannose-6-Phosphate Isomerase | D-Mannose 6-phosphate <-> D-Fructose 6-phosphate | cytosol | 5.3.1.8 | ECEC1734_RS15045 or ECEC1734_RS12280 or WP_001170657.1 or ECEC1734_RS12195 | -
sorbitol-6-phosphate dehydrogenase | Nicotinamide adenine dinucleotide + D-Sorbitol 6-phosphate <-> D-Fructose 6-phosphate + proton + Nicotinamide adenine dinucleotide - reduced | cytosol | 1.1.1.140 | (ECEC1734_RS01295 or WP_001195421.1 or ECEC1734_RS08600) or (ECEC1734_RS08600 or WP_001195421.1 or ECEC1734_RS01295) | -
Ketohexokinase | ATP + D-Fructose -> ADP + D-Fructose 1-phosphate + proton | cytosol | 2.7.1.3 | ECEC1734_RS01560 | -
D-Fructose 1-Phosphate D-Glyceraldehyde-3-Phosphate-Lyase | D-Fructose 1-phosphate <-> Dihydroxyacetone phosphate + D-Glyceraldehyde | cytosol | 4.1.2.13 | (ECEC1734_RS30020 or ECEC1734_RS07450) or WP_000440775.1 | -
L-fuculose 1-phosphate aldolase | L-Fuculose 1-phosphate <-> Dihydroxyacetone phosphate + (S)-lactaldehyde | cytosol | 4.1.2.17 | ECEC1734_RS08120 or ECEC1734_RS06435 | -
Rhamnulose-1-phosphate aldolase | L-Rhamnulose 1-phosphate <-> Dihydroxyacetone phosphate + (S)-lactaldehyde | cytosol | 4.1.2.19 | ECEC1734_RS01945 or WP_001179721.1 | -
Triokinase | ATP + D-Glyceraldehyde -> ADP + Glyceraldehyde 3-phosphate + proton | cytosol | 2.7.1.28 | ECEC1734_RS21960 or WP_001301934.1 or WP_000706350.1 | -
alpha-D-mannosyl-3-phosphoglycerate phosphohydrolase | 2-(alpha-D-Mannosyl)-3-phosphoglycerate + Water <-> proton + 2(alpha-D-Mannosyl)-D-glycerate + hydrogenphosphate | cytosol | - | WP_001303848.1 | -
ATP:erythritol 4-phosphotransferase | ATP + Erythritol <-> ADP + D-Erythritol 4-phosphate | cytosol | - | ECEC1734_RS01820 or WP_000136788.1 | -
Fructose-2, 6-Bisphosphate 2-Phosphatase | beta-D-fructofuranose 2,6-bisphosphate(4-) + Water -> D-Fructose 6-phosphate + hydrogenphosphate | cytosol | 3.1.3.46 | ECEC1734_RS22145 | -
L-fucose isomerase | L-fucose <-> L-fuculose | cytosol | 5.3.1.25 | ECEC1734_RS08110 or WP_001033899.1 | -
L-fuculokinase | ATP + L-fuculose -> ADP + L-Fuculose 1-phosphate + proton | cytosol | 2.7.1.51 | WP_000808390.1 or ECEC1734_RS08105 | -
Fucokinase | ATP + L-fucose -> ADP + L-Fucose 1-phosphate + proton | cytosol | 2.7.1.52 | ECEC1734_RS11475 or WP_000091263.1 | -
Hexokinase (D-Mannose:ATP) | ATP + D-Mannose -> ADP + proton + D-Mannose 6-phosphate | cytosol | 2.7.1.1, 2.7.1.7 | - | -
Phosphomannomutase | D-Mannose 1-phosphate <-> D-Mannose 6-phosphate | cytosol | 5.4.2.8 | ECEC1734_RS12285 or ECEC1734_RS12200 | -
Mannose-1-Phosphate Guanylyltransferase (GDP) | GDP + proton + D-Mannose 1-phosphate -> GDP-alpha-D-mannose(2-) + hydrogenphosphate | cytosol | 2.7.7.22 | (ECEC1734_RS12280 or ECEC1734_RS12195) or (ECEC1734_RS12195 or ECEC1734_RS12280) | -
GDP-D-Mannose Dehydratase | GDP-alpha-D-mannose(2-) -> GDP-4-dehydro-6-deoxy-alpha-D-mannose(2-) + Water | cytosol | 4.2.1.47 | WP_000169624.1 or ECEC1734_RS12265 or ECEC1734_RS12175 or WP_000048190.1 | -
GDP-L-Fucose Synthase | GDP-4-dehydro-6-deoxy-alpha-D-mannose(2-) + proton + Nicotinamide adenine dinucleotide phosphate - reduced -> GDP-L-fucose(2-) + Nicotinamide adenine dinucleotide phosphate | cytosol | 1.1.1.271 | ECEC1734_RS12270 or ECEC1734_RS12180 | -
Alpha-galactosidase (EC 3.2.1.22) | Water + mannotriose (beta-1,4) <-> D-Galactose + Melibiose | cytosol | 3.2.1.22 | ECEC1734_RS00720 | -
mannitol 1 phosphatase | Water + D-Mannitol 1-phosphate -> D-Mannitol + hydrogenphosphate | cytosol | - | ECEC1734_RS19440 | -
L-rhamnose isomerase | L-Rhamnose <-> L-Rhamnulose | cytosol | 5.3.1.14 | (ECEC1734_RS01940 or WP_001301857.1) or (ECEC1734_RS01940 or WP_001301857.1) | -
rhamnulokinase | ATP + L-Rhamnulose -> ADP + proton + L-Rhamnulose 1-phosphate | cytosol | 2.7.1.5 | ECEC1734_RS01935 or WP_000144081.1 | -
salicylaldehyde:NAD+ oxidoreductase | Water + Nicotinamide adenine dinucleotide + Salicylaldehyde <-> 2 proton + Nicotinamide adenine dinucleotide - reduced + Salicylic acid, o-Hydroxybenzoic acid | cytosol | - | ECEC1734_RS05060 or WP_000799956.1 | -
L-sorbose 1-phosphate reductase | Nicotinamide adenine dinucleotide phosphate - reduced + L-Sorbose 1-phosphate <-> Nicotinamide adenine dinucleotide phosphate + D-Sorbitol 6-phosphate | cytosol | 1.1.1.- | WP_000858545.1 or ECEC1734_RS01320 | -
Xylitol:NADP+ oxidoreductase | Nicotinamide adenine dinucleotide phosphate + xylitol <-> proton + Nicotinamide adenine dinucleotide phosphate - reduced + aldehydo-D-xylose | cytosol | 1.1.1.179 | WP_001186359.1 | -

Genes: WP_001300603.1, ECEC1734_RS02695, WP_000621641.1, WP_001186359.1, WP_001303848.1, WP_001302045.1, ECEC1734_RS01820, WP_000136788.1, ECEC1734_RS30020, ECEC1734_RS07450, WP_000440775.1, ECEC1734_RS22145, ECEC1734_RS08110, WP_001033899.1, WP_000808390.1, ECEC1734_RS08105, ECEC1734_RS08120, ECEC1734_RS06435, ECEC1734_RS11475, WP_000091263.1, ECEC1734_RS12270, ECEC1734_RS12180, WP_000169624.1, ECEC1734_RS12265, ECEC1734_RS12175, WP_000048190.1, ECEC1734_RS01560, WP_000645404.1, ECEC1734_RS03770, WP_071525045.1, ECEC1734_RS12280, ECEC1734_RS12195, ECEC1734_RS15045, WP_001170657.1, ECEC1734_RS00720, ECEC1734_RS19440, ECEC1734_RS12285, ECEC1734_RS12200, ECEC1734_RS01940, WP_001301857.1, ECEC1734_RS01935, WP_000144081.1, ECEC1734_RS01945, WP_001179721.1, ECEC1734_RS01295, WP_001195421.1, ECEC1734_RS08600, ECEC1734_RS05060, WP_000799956.1, WP_000858545.1, ECEC1734_RS01320, ECEC1734_RS21960, WP_001301934.1, WP_000706350.1, WP_001149589.1, ECEC1734_RS04200, ECEC1734_RS01270, WP_000789986.1

Subsystem: Fructose and mannose metabolism